One subsystem of output_orthofinder_from_IAI1 (PaulineGHG/aucomana), a genome-scale metabolic model of an organism or community that the file does not name: 3 reactions and 4 genes.

- L-cysteine + an [L-cysteine desulfurase]-L-cysteine => L-alanine + an [L-cysteine desulfurase]-S-sulfanyl-L-cysteine in the cytosol. cysteine desulfurase (tRNA sulfurtransferase), PLP-dependent, encoded by CP000802_1_2670.
- a 5-carboxymethylaminomethyl-2-thiouridine34 in tRNA + H2O + FAD + 2 H+ => a 5-(aminomethyl)-2-thiouridine34 in tRNA + glyoxylate + FADH2 in the cytosol. fused 5-methylaminomethyl-2-thiouridine-forming enzyme methyltransferase; FAD-dependent demodification enzyme, encoded by CP000802_1_2464.
- S-adenosyl-L-methionine + a 5-(aminomethyl)-2-thiouridine34 in tRNA => S-adenosyl-L-homocysteine + a 5-[(methylamino)methyl]-2-thiouridine34 in tRNA + H+ in the cytosol. fused 5-methylaminomethyl-2-thiouridine-forming enzyme methyltransferase; FAD-dependent demodification enzyme, encoded by (CP000802_1_1248) or (CP000802_1_2464) or (CP000802_1_3484).

Genes: CP000802_1_2670, CP000802_1_1248, CP000802_1_2464, CP000802_1_3484

Subsystem: tRNA-uridine 2-thiolation and selenation (bacteria)